glycogen degradation II in an organism or community that the file does not name
Subsystem of R_intestinalis_L182 (cumbof/muODE), a genome-scale metabolic model of an organism or community that the file does not name. It holds 57 reactions and 8 genes.

1. ATP:D-fructose 6-phosphotransferase, EC 2.7.1.1, 2.7.1.2
   ATP + D-Fructose → H+ + ADP + D-fructose-6-phosphate  (cytosol)
   Genes: LR027880_1_237

2. ITP:D-fructose 6-phosphotransferase, EC 2.7.1.1, 2.7.1.2
   ITP + D-Fructose → H+ + IDP + D-fructose-6-phosphate  (cytosol)
   Genes: LR027880_1_237

3. D-Ribose 1,5-phosphomutase, EC 5.4.2.2
   Ribose 1-phosphate ⇌ ribose-5-phosphate  (cytosol)
   Genes: LR027880_1_1061 or LR027880_1_1668 or LR027880_1_3388

4. dATP:D-fructose 6-phosphotransferase, EC 2.7.1.1, 2.7.1.2
   D-Fructose + dATP → H+ + D-fructose-6-phosphate + dADP  (cytosol)
   Genes: LR027880_1_237

5. ATP:D-mannose 6-phosphotransferase, EC 2.7.1.1, 2.7.1.2
   ATP + D-Mannose → H+ + ADP + D-mannose-6-phosphate  (cytosol)
   Genes: LR027880_1_237

6. ITP:D-mannose 6-phosphotransferase, EC 2.7.1.1, 2.7.1.2
   ITP + D-Mannose → H+ + IDP + D-mannose-6-phosphate  (cytosol)
   Genes: LR027880_1_237

7. dATP:D-mannose 6-phosphotransferase, EC 2.7.1.1, 2.7.1.2
   dATP + D-Mannose → H+ + D-mannose-6-phosphate + dADP  (cytosol)
   Genes: LR027880_1_237

8. ATP:beta-D-glucose 6-phosphotransferase, EC 2.7.1.1, 2.7.1.2
   beta-D-Glucose + ATP → H+ + ADP + beta-D-Glucose 6-phosphate  (cytosol)
   Genes: LR027880_1_237

9. alpha-D-glucose 1,6-phosphomutase, EC 5.4.2.2
   Glucose-1-phosphate ⇌ beta-D-Glucose 6-phosphate  (cytosol)
   Genes: LR027880_1_1061 or LR027880_1_3388

10. ATP:D-glucosamine 6-phosphotransferase, EC 2.7.1.1, 2.7.1.2
   ATP + GLUM → H+ + ADP + D-Glucosamine phosphate  (cytosol)
   Genes: LR027880_1_237

11. ITP:D-glucosamine 6-phosphotransferase, EC 2.7.1.1, 2.7.1.2
   ITP + GLUM → H+ + IDP + D-Glucosamine phosphate  (cytosol)
   Genes: LR027880_1_237

12. dATP:D-glucosamine 6-phosphotransferase, EC 2.7.1.1, 2.7.1.2
   dATP + GLUM → H+ + D-Glucosamine phosphate + dADP  (cytosol)
   Genes: LR027880_1_237

13. ATP:D-hexose 6-phosphotransferase, EC 2.7.1.1, 2.7.1.2
   ATP + D-Hexose → ADP + D-Hexose 6-phosphate  (cytosol)
   Genes: LR027880_1_237

14. ITP:D-hexose 6-phosphotransferase, EC 2.7.1.1, 2.7.1.2
   ITP + D-Hexose → IDP + D-Hexose 6-phosphate  (cytosol)
   Genes: LR027880_1_237

15. dATP:D-hexose 6-phosphotransferase, EC 2.7.1.1, 2.7.1.2
   dATP + D-Hexose → dADP + D-Hexose 6-phosphate  (cytosol)
   Genes: LR027880_1_237

16. ATP:D-hexose 6-phosphotransferase, EC 2.7.1.1, 2.7.1.2
   ATP + Sorbitol → H+ + ADP + Sorbitol 6-phosphate  (cytosol)
   Genes: LR027880_1_237

17. ITP:D-hexose 6-phosphotransferase, EC 2.7.1.1, 2.7.1.2
   ITP + Sorbitol → H+ + IDP + Sorbitol 6-phosphate  (cytosol)
   Genes: LR027880_1_237

18. dATP:D-hexose 6-phosphotransferase, EC 2.7.1.1, 2.7.1.2
   dATP + Sorbitol → H+ + dADP + Sorbitol 6-phosphate  (cytosol)
   Genes: LR027880_1_237

19. alpha-D-Hexose 1-phosphate 1,6-phosphomutase, EC 5.4.2.2
   alpha-D-Hexose 1-phosphate ⇌ alpha-D-Hexose 6-phosphate  (cytosol)
   Genes: LR027880_1_1061 or LR027880_1_3388

20. Dextrin 6-alpha-D-glucanohydrolase, EC 3.2.1.33, 2.4.1.25
   H2O + Starch → D-Glucose + Amylose  (cytosol)
   Genes: LR027880_1_1557 or LR027880_1_538

21. ATP:D-glucose 6-phosphotransferase, EC 2.7.1.1, 2.7.1.2
   D-Glucose + ATP → H+ + ADP + D-glucose-6-phosphate  (cytosol)
   Genes: LR027880_1_237

22. alpha-D-Glucose 1-phosphate 1,6-phosphomutase, EC 5.4.2.2
   Glucose-1-phosphate ⇌ D-glucose-6-phosphate  (cytosol)
   Genes: LR027880_1_1061 or LR027880_1_3388

23. ITP:D-glucose 6-phosphotransferase, EC 2.7.1.1, 2.7.1.2
   D-Glucose + ITP → H+ + D-glucose-6-phosphate + IDP  (cytosol)
   Genes: LR027880_1_237

24. dATP:D-glucose 6-phosphotransferase, EC 2.7.1.1, 2.7.1.2
   D-Glucose + dATP → H+ + D-glucose-6-phosphate + dADP  (cytosol)
   Genes: LR027880_1_237

25. Amylomaltase (maltotriose), EC 2.4.1.25
   Maltose + Amylotriose ⇌ D-Glucose + Maltotetraose  (cytosol)
   Genes: LR027880_1_1557 or LR027880_1_538

26. Amylomaltase (maltotetraose), EC 2.4.1.25
   Maltose + Maltotetraose ⇌ D-Glucose + Maltopentaose  (cytosol)
   Genes: LR027880_1_1557 or LR027880_1_538

27. Amylomaltase (maltopentaose), EC 2.4.1.25
   Maltose + Maltopentaose ⇌ D-Glucose + Maltohexaose  (cytosol)
   Genes: LR027880_1_1557 or LR027880_1_538

28. Amylomaltase (maltohexaose), EC 2.4.1.25
   Maltose + Maltohexaose ⇌ D-Glucose + Maltoheptaose  (cytosol)
   Genes: LR027880_1_1557 or LR027880_1_538

29. 1,4-alpha-D-Glucan:orthophosphate alpha-D-glucosyltransferase, EC 2.4.1.1
   Phosphate + Starch → Glucose-1-phosphate + Amylose  (cytosol)
   Genes: LR027880_1_3137 or LR027880_1_863

30. glycogen phosphorylase, EC 2.4.1.1
   Phosphate + branching glycogen ⇌ Glucose-1-phosphate + glycogen(n-1)branch  (cytosol)
   Genes: LR027880_1_3137 or LR027880_1_863

31. ITP:D-glucose 6-phosphotransferase, EC 2.7.1.1, 2.7.1.2
   beta-D-Glucose + ITP → H+ + IDP + beta-D-Glucose 6-phosphate  (cytosol)
   Genes: LR027880_1_237

32. ATP:D-fructose 6-phosphotransferase, EC 2.7.1.1, 2.7.1.2
   ATP + D-Fructose → H+ + ADP + 6-O-phosphonato-beta-D-fructofuranose  (cytosol)
   Genes: LR027880_1_237

33. ITP:D-fructose 6-phosphotransferase, EC 2.7.1.1, 2.7.1.2
   ITP + D-Fructose → H+ + IDP + 6-O-phosphonato-beta-D-fructofuranose  (cytosol)
   Genes: LR027880_1_237

34. D-Ribose 1,5-phosphomutase, EC 5.4.2.2
   Ribose 1-phosphate ⇌ alpha-D-Ribose 5-phosphate  (cytosol)
   Genes: LR027880_1_1061 or LR027880_1_1668 or LR027880_1_3388

35. dATP:D-glucose 6-phosphotransferase, EC 2.7.1.1, 2.7.1.2
   beta-D-Glucose + dATP → H+ + dADP + beta-D-Glucose 6-phosphate  (cytosol)
   Genes: LR027880_1_237

36. dATP:D-fructose 6-phosphotransferase, EC 2.7.1.1, 2.7.1.2
   D-Fructose + dATP → H+ + dADP + 6-O-phosphonato-beta-D-fructofuranose  (cytosol)
   Genes: LR027880_1_237

37. ATP:D-mannose 6-phosphotransferase, EC 2.7.1.1, 2.7.1.2
   ATP + ALPHA-D-MANNOSE → H+ + ADP + D-mannose-6-phosphate  (cytosol)
   Genes: LR027880_1_237

38. ATP:D-mannose 6-phosphotransferase, EC 2.7.1.1, 2.7.1.2
   ATP + beta-D-Mannose → H+ + ADP + D-mannose-6-phosphate  (cytosol)
   Genes: LR027880_1_237

39. ITP:D-mannose 6-phosphotransferase, EC 2.7.1.1, 2.7.1.2
   ITP + ALPHA-D-MANNOSE → H+ + IDP + D-mannose-6-phosphate  (cytosol)
   Genes: LR027880_1_237

40. ITP:D-mannose 6-phosphotransferase, EC 2.7.1.1, 2.7.1.2
   ITP + beta-D-Mannose → H+ + IDP + D-mannose-6-phosphate  (cytosol)
   Genes: LR027880_1_237

41. dATP:D-mannose 6-phosphotransferase, EC 2.7.1.1, 2.7.1.2
   dATP + ALPHA-D-MANNOSE → H+ + D-mannose-6-phosphate + dADP  (cytosol)
   Genes: LR027880_1_237

42. dATP:D-mannose 6-phosphotransferase, EC 2.7.1.1, 2.7.1.2
   dATP + beta-D-Mannose → H+ + D-mannose-6-phosphate + dADP  (cytosol)
   Genes: LR027880_1_237

43. ATP:D-glucosamine 6-phosphotransferase, EC 2.7.1.1, 2.7.1.2
   ATP + beta-D-Glucosamine → H+ + ADP + D-Glucosamine phosphate  (cytosol)
   Genes: LR027880_1_237

44. ITP:D-glucosamine 6-phosphotransferase, EC 2.7.1.1, 2.7.1.2
   ITP + beta-D-Glucosamine → H+ + IDP + D-Glucosamine phosphate  (cytosol)
   Genes: LR027880_1_237

45. dATP:D-glucosamine 6-phosphotransferase, EC 2.7.1.1, 2.7.1.2
   dATP + beta-D-Glucosamine → H+ + D-Glucosamine phosphate + dADP  (cytosol)
   Genes: LR027880_1_237

46. ATP:D-fructose 6-phosphotransferase, EC 2.7.1.1, 2.7.1.2
   ATP + FRUCTOSE → H+ + ADP + 6-O-phosphonato-beta-D-fructofuranose  (cytosol)
   Genes: LR027880_1_237

47. R06158, EC 3.2.1.33, 2.4.1.25
   H2O + Dextrin → Amylose + ALPHA-D-GLUCOSE  (cytosol)
   Genes: LR027880_1_1557 or LR027880_1_538

48. ITP:D-glucose 6-phosphotransferase, EC 2.7.1.1, 2.7.1.2
   ITP + ALPHA-D-GLUCOSE → H+ + IDP + 6-O-phosphonato-alpha-D-glucopyranose  (cytosol)
   Genes: LR027880_1_237

49. dATP:D-glucose 6-phosphotransferase, EC 2.7.1.1, 2.7.1.2
   dATP + ALPHA-D-GLUCOSE → H+ + dADP + 6-O-phosphonato-alpha-D-glucopyranose  (cytosol)
   Genes: LR027880_1_237

50. ATP:alpha-D-glucose 6-phosphotransferase, EC 2.7.1.1, 2.7.1.2
   ATP + ALPHA-D-GLUCOSE → H+ + ADP + 6-O-phosphonato-alpha-D-glucopyranose  (cytosol)
   Genes: LR027880_1_237

51. R06185, EC 2.4.1.1
   Phosphate + Dextrin → Glucose-1-phosphate + Amylose  (cytosol)
   Genes: LR027880_1_3137 or LR027880_1_863

52. gamma-amylase (exo, acting on n=27 starch), EC 3.2.1.3
   26 H2O + starch (n=27, 3xalpha1-6, 23xalpha1-4)-e0 → 27 D-Glucose  (extracellular space)

53. gamma-amylase (exo, acting on maltotridecaose), EC 3.2.1.3
   12 H2O + Maltotridecaose-e0 → 13 D-Glucose  (extracellular space)

54. gamma-amylase (exo, acting on Maltoundecaose), EC 3.2.1.3
   10 H2O + Maltoundecaose-e0 → 11 D-Glucose  (extracellular space)

55. gamma-amylase (exo, acting on Maltooctaose), EC 3.2.1.3
   7 H2O + Maltooctaose-e0 → 8 D-Glucose  (extracellular space)

56. gamma-amylase (exo, acting on Maltohexaose), EC 3.2.1.3
   5 H2O + Maltohexaose-e0 → 6 D-Glucose  (extracellular space)

57. gamma-amylase (exo, acting on n=19 starch), EC 3.2.1.3
   18 H2O + starch (n=19, 3xalpha1-6, 15xalpha1-4)-e0 → 19 D-Glucose  (extracellular space)